Transport, extracellular in Streptococcus sobrinus TCI 28
Subsystem of AGORA2 Streptococcus sobrinus TCI 28, a genome-scale metabolic model of Streptococcus sobrinus TCI 28, version 2.01. It holds 127 reactions and 91 genes.

- 1,2-Diacyl-sn-glycerol (dioctadecanoyl, n-C18:0) [extracellular space] => 1,2-Diacyl-sn-glycerol (dioctadecanoyl, n-C18:0) [cytosol]. 1,2 diacylglycerol transport (extracellular to cytoplasm, n-C18:0), no gene assigned.
- Acetaldehyde [extracellular space] <=> Acetaldehyde [cytosol]. Acetaldehyde Reversible Transport, no gene assigned.
- N-acetyl-D-glucosamine [extracellular space] + Phosphoenolpyruvate [cytosol] => N-acetyl-D-glucosamine 6-phosphate(2-) [cytosol] + Pyruvate [cytosol]. N-Acetyl-D-glucosamine transport via PEP:Pyr PTS (EC 2.7.1.69), encoded by unknown genes and K11_RS0107125 and unknown gene.
- Acetate [extracellular space] <=> Acetate [cytosol]. acetate transporter, no gene assigned.
- L-alanyl-L-aspartate [extracellular space] + ATP [cytosol] + H2O [cytosol] => ADP [cytosol] + L-alanyl-L-aspartate [cytosol] + H+ [cytosol] + phosphate [cytosol]. L-alanyl-L-aspartate transport via ABC system, encoded by K11_RS0107645 or K11_RS0107655 or K11_RS0107650 or K11_RS0100540.
- L-alanyl-L-glutamine [extracellular space] + ATP [cytosol] + H2O [cytosol] => ADP [cytosol] + L-alanyl-L-glutamine [cytosol] + H+ [cytosol] + phosphate [cytosol]. L-alanyl-L-glutamine transport via ABC system, encoded by K11_RS0107645 or K11_RS0107655 or K11_RS0107650 or K11_RS0100540.
- L-alanyl-L-glutamate [extracellular space] + ATP [cytosol] + H2O [cytosol] => ADP [cytosol] + L-alanyl-L-glutamate [cytosol] + H+ [cytosol] + phosphate [cytosol]. L-alanyl-L-glutamate transport via ABC system, encoded by K11_RS0107645 or K11_RS0107655 or K11_RS0107650 or K11_RS0100540.
- L-alanylglycine [extracellular space] + ATP [cytosol] + H2O [cytosol] => ADP [cytosol] + L-alanylglycine [cytosol] + H+ [cytosol] + phosphate [cytosol]. L-alanylglycine transport via ABC system, encoded by K11_RS0107645 or K11_RS0107655 or K11_RS0107650 or K11_RS0100540.
- L-alanyl-L-histidine [extracellular space] + ATP [cytosol] + H2O [cytosol] => ADP [cytosol] + L-alanyl-L-histidine [cytosol] + H+ [cytosol] + phosphate [cytosol]. L-alanyl-L-histidine transport via ABC system, encoded by K11_RS0107645 or K11_RS0107655 or K11_RS0107650 or K11_RS0100540.
- L-alanyl-L-leucine [extracellular space] + ATP [cytosol] + H2O [cytosol] => ADP [cytosol] + L-alanyl-L-leucine [cytosol] + H+ [cytosol] + phosphate [cytosol]. L-alanyl-L-leucine transport via ABC system, encoded by K11_RS0107645 or K11_RS0107655 or K11_RS0107650 or K11_RS0100540.
- L-alanyl-L-threonine [extracellular space] + ATP [cytosol] + H2O [cytosol] => ADP [cytosol] + L-alanyl-L-threonine [cytosol] + H+ [cytosol] + phosphate [cytosol]. L-alanyl-L-threonine transport via ABC system, encoded by K11_RS0107645 or K11_RS0107655 or K11_RS0107650 or K11_RS0100540.
- L-alanine [extracellular space] + H+ [extracellular space] <=> L-alanine [cytosol] + H+ [cytosol]. L-Alanine Reversible Transport via Proton Symport, no gene assigned.
- Arbutin [extracellular space] + Phosphoenolpyruvate [cytosol] => Arbutin 6-phosphate [cytosol] + Pyruvate [cytosol]. arbutin transport via PEP:Pyr PTS, encoded by unknown genes and K11_RS0107125.
- L-arabinose [extracellular space] + ATP [cytosol] + H2O [cytosol] => ADP [cytosol] + L-arabinose [cytosol] + H+ [cytosol] + phosphate [cytosol]. L-arabinose transport via ABC system (EC 3.6.3.17), encoded by (K11_RS0103160 and unknown genes or K11_RS0102815.
- Arsenobetaine [extracellular space] + ATP [cytosol] + H2O [cytosol] => ADP [cytosol] + Arsenobetaine [cytosol] + H+ [cytosol] + phosphate [cytosol]. arsenobetaine transport in via ABC system, encoded by K11_RS0109090 and K11_RS0109085 and K11_RS0109090.
- ATP [cytosol] + Biotin [extracellular space] + H2O [cytosol] => ADP [cytosol] + Biotin [cytosol] + H+ [cytosol] + phosphate [cytosol]. Biotin transport via ABC system, encoded by K11_RS0107250.
- Benzamide [extracellular space] + H+ [extracellular space] <=> Benzamide [cytosol] + H+ [cytosol]. Benzamide transport via proton symport, no gene assigned.
- benzoate [cytosol] => benzoate [extracellular space]. beta-glucuronidase reaction product export Benzoate, no gene assigned.
- calcium(2+) [extracellular space] + H+ [cytosol] => calcium(2+) [cytosol] + H+ [extracellular space]. Calcium transport via proton antiport, irreversible, no gene assigned.
- ATP [cytosol] + Cadmium [cytosol] + H2O [cytosol] => ADP [cytosol] + Cadmium [extracellular space] + H+ [cytosol] + phosphate [cytosol]. cadmium transport out via ABC system (EC 3.6.3.3, 3.6.3.46), encoded by K11_RS0105940 or K11_RS0105345.
- Cadmium [cytosol] + H+ [extracellular space] + potassium [extracellular space] <=> Cadmium [extracellular space] + H+ [cytosol] + potassium [cytosol]. cadmium transport out via antiport, reversible, encoded by K11_RS0105945.
- potassium [extracellular space] <=> potassium [cytosol]. potassium transport via uniport reversible (facilitated diffusion), no gene assigned.
- H+ [extracellular space] + potassium [cytosol] => H+ [cytosol] + potassium [extracellular space]. potassium proton antiporter irreversible, encoded by (K11_RS0104480 or K11_RS0100925) or (K11_RS0104485 or K11_RS0100930).
- H+ [extracellular space] + potassium [extracellular space] + Zinc [cytosol] <=> H+ [cytosol] + potassium [cytosol] + Zinc [extracellular space]. Zinc transport out via antiport, encoded by K11_RS0105945.
- ATP [cytosol] + H2O [cytosol] + Zinc [extracellular space] => ADP [cytosol] + H+ [cytosol] + phosphate [cytosol] + Zinc [cytosol]. zinc transport via ABC system (EC 3.6.3.5), encoded by K11_RS0107820 and unknown gene and (K11_RS0107610 or K11_RS0107825).
- cellobiose [extracellular space] + Phosphoenolpyruvate [cytosol] => 6-Phospho-beta-D-glucosyl-(1,4)-D-glucose [cytosol] + Pyruvate [cytosol]. cellobiose transport via PEPPyr PTS, encoded by unknown gene and (K11_RS0106310 or K11_RS0106315).
- ATP [cytosol] + L-cysteinylglycine [extracellular space] + H2O [cytosol] => ADP [cytosol] + L-cysteinylglycine [cytosol] + H+ [cytosol] + phosphate [cytosol]. L-cysteinylglycine transport via ABC system, encoded by K11_RS0107645 or K11_RS0107655 or K11_RS0107650 or K11_RS0100540.
- ATP [cytosol] + Choline [extracellular space] + H2O [cytosol] => ADP [cytosol] + Choline [cytosol] + H+ [cytosol] + phosphate [cytosol]. choline transport via ABC system, encoded by K11_RS0100050 and K11_RS0100060 and K11_RS0100055 and K11_RS0100065.
- ATP [cytosol] + Choline sulfate [extracellular space] + H2O [cytosol] => ADP [cytosol] + Choline sulfate [cytosol] + H+ [cytosol] + phosphate [cytosol]. Choline ABC transport, encoded by K11_RS0100065 and K11_RS0100055 and K11_RS0100060 and K11_RS0100050.
- CO2 [extracellular space] <=> CO2 [cytosol]. CO2 Transporter via Diffusion, no gene assigned.
- Co2+ [cytosol] <=> Co2+ [extracellular space]. cobalt transport in/out via permease (no H+), encoded by K11_RS0107500.
- ATP [cytosol] + L-Carnitine [extracellular space] + H2O [cytosol] => ADP [cytosol] + L-Carnitine [cytosol] + H+ [cytosol] + phosphate [cytosol]. L-carnitine transport via ABC system, encoded by K11_RS0100050 and K11_RS0100060 and K11_RS0100055 and K11_RS0100065.
- ATP [cytosol] + crotonobetaine [extracellular space] + H2O [cytosol] => ADP [cytosol] + crotonobetaine [cytosol] + H+ [cytosol] + phosphate [cytosol]. Crotono-betaine ABC transport, encoded by K11_RS0109090 and K11_RS0109085 and K11_RS0109090.
- ATP [cytosol] + L-cysteine [extracellular space] + H2O [cytosol] => ADP [cytosol] + L-cysteine [cytosol] + H+ [cytosol] + phosphate [cytosol]. L-cysteine transport via ABC system (EC 3.6.3.21), encoded by K11_RS0102680 or K11_RS0100560 or K11_RS0104045.
- meso-2,6-Diaminoheptanedioate [extracellular space] + ATP [cytosol] + H2O [cytosol] => meso-2,6-Diaminoheptanedioate [cytosol] + ADP [cytosol] + H+ [cytosol] + phosphate [cytosol]. M-diaminopimelic acid ABC transport, no gene assigned.
- ATP [cytosol] + Gemcitabine [extracellular space] + H2O [cytosol] => ADP [cytosol] + Gemcitabine [cytosol] + H+ [cytosol] + phosphate [cytosol]. Gemcitabine (2,2-difluorodeoxycytidine) Purine nucleoside ABC transporter, no gene assigned.
- 2,2-Difluorodeoxyuridine [cytosol] => 2,2-Difluorodeoxyuridine [extracellular space]. 2,2-Difluorodeoxyuridine export, no gene assigned.
- ATP [cytosol] + 2-deoxy-D-ribose [extracellular space] + H2O [cytosol] => ADP [cytosol] + 2-deoxy-D-ribose [cytosol] + H+ [cytosol] + phosphate [cytosol]. Deoxyribose transport via ABC system, encoded by unknown genes and K11_RS01000000113730.
- Ethanol [extracellular space] + H+ [extracellular space] <=> Ethanol [cytosol] + H+ [cytosol]. ethanol reversible transport via proton symport, no gene assigned.
- ATP [cytosol] + Fe2+ [extracellular space] + H2O [cytosol] => ADP [cytosol] + Fe2+ [cytosol] + H+ [cytosol] + phosphate [cytosol]. iron (II) transport via ABC system, encoded by K11_RS0106105.
- ATP [cytosol] + Fe3+ [extracellular space] + H2O [cytosol] => ADP [cytosol] + Fe3+ [cytosol] + H+ [cytosol] + phosphate [cytosol]. iron (III) transport via ABC system (EC 3.6.3.30), no gene assigned.
- ATP [cytosol] + Ferrichrome [extracellular space] + H2O [cytosol] => ADP [cytosol] + Ferrichrome [cytosol] + H+ [cytosol] + phosphate [cytosol]. Ferrichrome transport via ABC module, encoded by K11_RS0102330 and unknown genes.
- Folate [extracellular space] + H+ [extracellular space] <=> Folate [cytosol] + H+ [cytosol]. Folate Transport via Proton Symport, no gene assigned.
- Formate [extracellular space] <=> Formate [cytosol]. formate transport via diffusion, no gene assigned.
- D-Fructose [extracellular space] + Phosphoenolpyruvate [cytosol] => D-Fructose 1-phosphate [cytosol] + Pyruvate [cytosol]. D-fructose transport via PEP:Pyr PTS, encoded by unknown gene and K11_RS0107125 and (K11_RS0106650 or K11_RS0106320) and (K11_RS0106325 or K11_RS0106650) and K11_RS0106650.
- galactitol [extracellular space] + Phosphoenolpyruvate [cytosol] => Galactitol 1-phosphate [cytosol] + Pyruvate [cytosol]. Galactitol transport via PEP:Pyr PTS, encoded by unknown genes and K11_RS0107125 and unknown gene.
- D-Glucosamine [extracellular space] + Phosphoenolpyruvate [cytosol] => D-Glucosamine 6-phosphate [cytosol] + Pyruvate [cytosol]. D-glucosamine transport via PEP:Pyr PTS, encoded by K11_RS0107125 and unknown gene.
- ATP [cytosol] + gamma-butyrobetaine [extracellular space] + H2O [cytosol] => ADP [cytosol] + gamma-butyrobetaine [cytosol] + H+ [cytosol] + phosphate [cytosol]. gbbtn[c] ABC transport, encoded by K11_RS0109085 and K11_RS0109090 and K11_RS0109090.
- ATP [cytosol] + D-glucose [extracellular space] + H2O [cytosol] => ADP [cytosol] + D-glucose [cytosol] + H+ [cytosol] + phosphate [cytosol]. D-glucose transport via ABC system (EC 3.6.3.17), encoded by unknown genes and K11_RS0103160) or K11_RS0102815.
- D-glucose [extracellular space] + Phosphoenolpyruvate [cytosol] => D-Glucose 6-phosphate [cytosol] + Pyruvate [cytosol]. D-glucose transport via PEP:Pyr PTS, encoded by unknown genes and K11_RS0107125) or (K11_RS0107260 and K11_RS0107260).
- ATP [cytosol] + L-glutamine [extracellular space] + H2O [cytosol] => ADP [cytosol] + L-glutamine [cytosol] + H+ [cytosol] + phosphate [cytosol]. L-glutamine transport via ABC system (EC 3.6.3.21), encoded by (K11_RS0101285 or K11_RS0106095) and K11_RS0101290 and (K11_RS0102130 or K11_RS0101290 or K11_RS0102135).
- ATP [cytosol] + Glycyl-L-asparagine [extracellular space] + H2O [cytosol] => ADP [cytosol] + Glycyl-L-asparagine [cytosol] + H+ [cytosol] + phosphate [cytosol]. Glycyl-L-asparagine transport via ABC system, encoded by K11_RS0107645 or K11_RS0107655 or K11_RS0107650 or K11_RS0100540.
- ATP [cytosol] + Glycyl-L-aspartate [extracellular space] + H2O [cytosol] => ADP [cytosol] + Glycyl-L-aspartate [cytosol] + H+ [cytosol] + phosphate [cytosol]. Glycyl-L-aspartate transport via ABC system, encoded by K11_RS0107645 or K11_RS0107655 or K11_RS0107650 or K11_RS0100540.
- ATP [cytosol] + glycine betaine [extracellular space] + H2O [cytosol] => ADP [cytosol] + glycine betaine [cytosol] + H+ [cytosol] + phosphate [cytosol]. Glycine betaine transport via ABC system, encoded by (K11_RS0109085 and K11_RS0109090 and K11_RS0109090) or K11_RS0101060 or (K11_RS0101070 or K11_RS0101055 or K11_RS0101065) or K11_RS0109085.
- ATP [cytosol] + Gly-Cys [extracellular space] + H2O [cytosol] => ADP [cytosol] + Gly-Cys [cytosol] + H+ [cytosol] + phosphate [cytosol]. Gly-Cys ABC transporter, encoded by K11_RS0107645 or K11_RS0107655 or K11_RS0107650 or K11_RS0100540.
- Glycerol [cytosol] <=> Glycerol [extracellular space]. Glycerol Transport via Channel, encoded by K11_RS0108725.
- ATP [cytosol] + Glycyl-L-glutamine [extracellular space] + H2O [cytosol] => ADP [cytosol] + Glycyl-L-glutamine [cytosol] + H+ [cytosol] + phosphate [cytosol]. Glycyl-L-glutamine transport via ABC system, encoded by K11_RS0107645 or K11_RS0107655 or K11_RS0107650 or K11_RS0100540.
- ATP [cytosol] + Glycyl-L-glutamate [extracellular space] + H2O [cytosol] => ADP [cytosol] + Glycyl-L-glutamate [cytosol] + H+ [cytosol] + phosphate [cytosol]. Glycyl-L-glutamate transport via ABC system, encoded by K11_RS0107645 or K11_RS0107655 or K11_RS0107650 or K11_RS0100540.
- Glycylleucine [extracellular space] + H+ [extracellular space] => Glycylleucine [cytosol] + H+ [cytosol]. Transport of Glycylleucine by the Apical Pept1 Amino Acid Transporters, encoded by K11_RS0107645 or K11_RS0107655 or K11_RS0107650 or K11_RS0100540.
- ATP [cytosol] + Glycyl-L-methionine [extracellular space] + H2O [cytosol] => ADP [cytosol] + Glycyl-L-methionine [cytosol] + H+ [cytosol] + phosphate [cytosol]. Glycyl-L-methionine transport via ABC system, encoded by K11_RS0107645 or K11_RS0107655 or K11_RS0107650 or K11_RS0100540.
- ATP [cytosol] + Glycylphenylalanine [extracellular space] + H2O [cytosol] => ADP [cytosol] + Glycylphenylalanine [cytosol] + H+ [cytosol] + phosphate [cytosol]. Glycyl-L-phenylalanine transport via ABC system, encoded by K11_RS0107645 or K11_RS0107655 or K11_RS0107650 or K11_RS0100540.
- ATP [cytosol] + Glycylproline [extracellular space] + H2O [cytosol] => ADP [cytosol] + Glycylproline [cytosol] + H+ [cytosol] + phosphate [cytosol]. Glycyl-L-proline transport via ABC system, encoded by K11_RS0107645 or K11_RS0107655 or K11_RS0107650 or K11_RS0100540.
- ATP [cytosol] + Glycyl-L-tyrosine [extracellular space] + H2O [cytosol] => ADP [cytosol] + Glycyl-L-tyrosine [cytosol] + H+ [cytosol] + phosphate [cytosol]. Glycyl-L-tyrosine transport via ABC system, encoded by K11_RS0107645 or K11_RS0107655 or K11_RS0107650 or K11_RS0100540.
- H2O [extracellular space] <=> H2O [cytosol]. H2O Transport via Diffusion, no gene assigned.
- ATP [cytosol] + H2O [cytosol] + Protoheme [extracellular space] => ADP [cytosol] + H+ [cytosol] + Protoheme [cytosol] + phosphate [cytosol]. Heme transport via ABC system (EC 3.6.3.41), no gene assigned.
- ATP [cytosol] + H2O [cytosol] + Hg2+ [cytosol] => ADP [cytosol] + H+ [cytosol] + Hg2+ [extracellular space] + phosphate [cytosol]. Mercury (Hg+2) ABC transporter, encoded by K11_RS0105345 or K11_RS0105940.
- H+ [extracellular space] + L-histidine [extracellular space] <=> H+ [cytosol] + L-histidine [cytosol]. L-histidine reversible transport via proton symport, no gene assigned.
- ATP [cytosol] + H2O [cytosol] + L-isoleucine [extracellular space] => ADP [cytosol] + H+ [cytosol] + L-isoleucine [cytosol] + phosphate [cytosol]. L-isoleucine transport via ABC system, encoded by K11_RS0107205 or K11_RS0107195 or K11_RS0107200 or K11_RS0107190.
- H+ [extracellular space] + L-isoleucine [extracellular space] <=> H+ [cytosol] + L-isoleucine [cytosol]. L-isoleucine reversible transport via proton symport, encoded by K11_RS0110730.
- Inosine [extracellular space] <=> Inosine [cytosol]. Transport of Inosine (Diffusion), no gene assigned.
- Lactose [extracellular space] + Phosphoenolpyruvate [cytosol] => Lactose 6-phosphate [cytosol] + Pyruvate [cytosol]. Lactose transport via PEP:Pyr PTS (EC 2.8.3.1), encoded by K11_RS0103240 or K11_RS0103235 or K11_RS0103240.
- ATP [cytosol] + H2O [cytosol] + L-leucine [extracellular space] => ADP [cytosol] + H+ [cytosol] + L-leucine [cytosol] + phosphate [cytosol]. L-leucine transport via ABC system, encoded by K11_RS0107205 or K11_RS0107195 or K11_RS0107200 or K11_RS0107190 or K11_RS0107185.
- H+ [extracellular space] + L-leucine [extracellular space] <=> H+ [cytosol] + L-leucine [cytosol]. L-leucine reversible transport via proton symport, encoded by K11_RS0110730.
- H+ [extracellular space] + L-lactate [extracellular space] <=> H+ [cytosol] + L-lactate [cytosol]. L-Lactate Reversible Transport via Proton Symport, no gene assigned.
- ATP [cytosol] + H2O [cytosol] + Maltohexaose [extracellular space] => ADP [cytosol] + H+ [cytosol] + Maltohexaose [cytosol] + phosphate [cytosol]. maltohexaose transport via ABC system, encoded by K11_RS0102825 or K11_RS0102820 or K11_RS0102830.
- ATP [cytosol] + H2O [cytosol] + maltotriose [extracellular space] => ADP [cytosol] + H+ [cytosol] + maltotriose [cytosol] + phosphate [cytosol]. Maltotriose transport via ABC system (EC 3.6.3), encoded by K11_RS0102830 and K11_RS0102825 and K11_RS0102820 and unknown gene.
- ATP [cytosol] + H2O [cytosol] + Maltose [extracellular space] => ADP [cytosol] + H+ [cytosol] + Maltose [cytosol] + phosphate [cytosol]. maltose transport via ABC system (EC 3.6.3.19), encoded by unknown genes and K11_RS0103160) or K11_RS0102815 or (K11_RS0102830 and K11_RS0102825 and K11_RS0102820).
- Maltose [extracellular space] + Phosphoenolpyruvate [cytosol] => Maltose 6-phosphate [cytosol] + Pyruvate [cytosol]. maltose transport via PEP:Pyr PTS, encoded by K11_RS0107125 and K11_RS0107260 and K11_RS0107260 and unknown gene.
- D-Mannose [extracellular space] + Phosphoenolpyruvate [cytosol] => D-Mannose 6-phosphate [cytosol] + Pyruvate [cytosol]. D-mannose transport via PEP:Pyr PTS, encoded by (K11_RS0104990 or K11_RS0109525) or ((K11_RS0104985 or K11_RS0109520) and (K11_RS0104980 or K11_RS0109515) and unknown gene and K11_RS0107125 and (K11_RS0104980 or K11_RS0109515 or K11_RS0101165)).
- ATP [cytosol] + H2O [cytosol] + L-methionyl-L-alanine [extracellular space] => ADP [cytosol] + H+ [cytosol] + L-methionyl-L-alanine [cytosol] + phosphate [cytosol]. L-methionyl-L-alanine transport via ABC system, encoded by K11_RS0107645 or K11_RS0107655 or K11_RS0107650 or K11_RS0100540.
- ATP [cytosol] + H2O [cytosol] + D-Methionine [extracellular space] => ADP [cytosol] + H+ [cytosol] + D-Methionine [cytosol] + phosphate [cytosol]. D-methionine transport via ABC system, encoded by K11_RS0102685 and K11_RS0102700 and unknown gene.
- ATP [cytosol] + H2O [cytosol] + L-Methionine Sulfoxide [extracellular space] => ADP [cytosol] + H+ [cytosol] + L-Methionine Sulfoxide [cytosol] + phosphate [cytosol]. L-methionine S-oxide transport via ABC system, encoded by K11_RS0102685 and K11_RS0102700 and unknown gene.
- ATP [cytosol] + H2O [cytosol] + L-methionine-R-sulfoxide [extracellular space] => ADP [cytosol] + H+ [cytosol] + L-methionine-R-sulfoxide [cytosol] + phosphate [cytosol]. L-methionine R-oxide transport via ABC system, encoded by K11_RS0102700 and unknown gene and K11_RS0102685.
- ATP [cytosol] + H2O [cytosol] + L-methionine [extracellular space] => ADP [cytosol] + H+ [cytosol] + L-methionine [cytosol] + phosphate [cytosol]. L-methionine transport via ABC system, encoded by K11_RS0102685 and K11_RS0102700 and unknown gene.
- Menaquinone 7 [extracellular space] => Menaquinone 7 [cytosol]. Menaquinone secretion (menaquinone 7), no gene assigned.
- D-Mannitol [extracellular space] + Phosphoenolpyruvate [cytosol] => D-Mannitol 1-phosphate [cytosol] + Pyruvate [cytosol]. mannitol transport via PEP:Pyr PTS, encoded by K11_RS0103950 and unknown gene and K11_RS0103950 and K11_RS0103940 and K11_RS0107125.
- H+ [extracellular space] + Mn2+ [extracellular space] => H+ [cytosol] + Mn2+ [cytosol]. manganese transport in via proton symport, encoded by K11_RS0109405.
- Ammonium [extracellular space] <=> Ammonium [cytosol]. Transport of Ammonium ion (EC 3.2.1.18), no gene assigned.
- NMN [extracellular space] => NMN [cytosol]. NMN permease, encoded by K11_RS0106780 or K11_RS0108950.
- O2 [extracellular space] => O2 [cytosol]. O2 transport in via diffusion, no gene assigned.
- ATP [cytosol] + H2O [cytosol] + Lead [cytosol] => ADP [cytosol] + H+ [cytosol] + Lead [extracellular space] + phosphate [cytosol]. Lead (Pb+2) ABC transporter, encoded by K11_RS0105940 or K11_RS0105345.
- H+ [extracellular space] + L-phenylalanine [extracellular space] <=> H+ [cytosol] + L-phenylalanine [cytosol]. L-phenylalanine reversible transport via proton symport, no gene assigned.
- ATP [cytosol] + H2O [cytosol] + phosphate [extracellular space] => ADP [cytosol] + H+ [cytosol] + 2 phosphate [cytosol]. phosphate transport via ABC system (EC 3.6.3.27), encoded by K11_RS0101605 and K11_RS0101595 and K11_RS0101600 and (K11_RS0101585 or K11_RS0101590).
- ATP [cytosol] + H2O [cytosol] + (R)-Pantothenate [extracellular space] => ADP [cytosol] + H+ [cytosol] + phosphate [cytosol] + (R)-Pantothenate [cytosol]. Pantothenate transport via ECF transporter, no gene assigned.
- ATP [cytosol] + H2O [cytosol] + L-proline [extracellular space] => ADP [cytosol] + H+ [cytosol] + phosphate [cytosol] + L-proline [cytosol]. L-proline transport via ABC system, encoded by K11_RS0101060 or (K11_RS0101065 or K11_RS0101055 or K11_RS0101070).
- ATP [cytosol] + H2O [cytosol] + Putrescine [extracellular space] => ADP [cytosol] + H+ [cytosol] + phosphate [cytosol] + Putrescine [cytosol]. Putrescine-ABC transport (EC 3.6.3.31), encoded by K11_RS0100390 and K11_RS0100380 and unknown genes and K11_RS0100385 and unknown gene and K11_RS0100375.
- ATP [cytosol] + H2O [cytosol] + Ubiquinone-8 [extracellular space] => ADP [cytosol] + H+ [cytosol] + phosphate [cytosol] + Ubiquinone-8 [cytosol]. Ubiquinone-8 uptake via ABC transporter, no gene assigned.
- H+ [extracellular space] + Riboflavin [extracellular space] <=> H+ [cytosol] + Riboflavin [cytosol]. riboflavin transport in via proton symport reversible, encoded by K11_RS0100955.
- Phosphoenolpyruvate [cytosol] + Salicin [extracellular space] => Pyruvate [cytosol] + Salicin 6-phosphate [cytosol]. salicin transport via PEP:Pyr PTS, encoded by unknown genes and K11_RS0107125 and unknown gene.
- Phosphoenolpyruvate [cytosol] + D-glucitol [extracellular space] => Pyruvate [cytosol] + D-Sorbitol 6-phosphate [cytosol]. D sorbitol transport via PEPPyr PTS, encoded by unknown gene and K11_RS0107125 and K11_RS0109565 and K11_RS0109560 and unknown gene.
- H+ [extracellular space] + L-serine [extracellular space] <=> H+ [cytosol] + L-serine [cytosol]. L-serine reversible transport via proton symport, no gene assigned.
- ATP [cytosol] + H2O [cytosol] + Siroheme [extracellular space] => ADP [cytosol] + H+ [cytosol] + phosphate [cytosol] + Siroheme [cytosol]. Siroheme transport via ABC system, no gene assigned.
- H+ [extracellular space] + sulfate [extracellular space] <=> H+ [cytosol] + sulfate [cytosol]. sulfate transport in via proton symport, no gene assigned.
- ATP [cytosol] + H2O [cytosol] + Spermidine [extracellular space] => ADP [cytosol] + H+ [cytosol] + phosphate [cytosol] + Spermidine [cytosol]. spermidine transport via ABC system (EC 3.6.3.31), encoded by unknown gene and K11_RS0100390 and K11_RS0100380 and K11_RS0100375 and K11_RS0100385 and unknown genes.
- H+ [extracellular space] + Succinate [extracellular space] <=> H+ [cytosol] + Succinate [cytosol]. succinate transport via proton symport, no gene assigned.
- Phosphoenolpyruvate [cytosol] + Sucrose [extracellular space] => Pyruvate [cytosol] + Sucrose 6-phosphate [cytosol]. sucrose transport via PEP:Pyr PTS (EC 2.7.1.69), encoded by K11_RS0106815 and K11_RS0106815 and K11_RS0107125 and unknown gene.
- H+ [cytosol] + Thiamin [extracellular space] <=> H+ [extracellular space] + Thiamin [cytosol]. Thiamine Transport in via Proton Antiport, no gene assigned.
- Phosphoenolpyruvate [cytosol] + Trehalose [extracellular space] => Pyruvate [cytosol] + alpha,alpha-Trehalose 6-phosphate [cytosol]. trehalose transport via PEP:Pyr PTS (EC 2.7.1.69), encoded by K11_RS0108075 and K11_RS0107125 and unknown gene and K11_RS0108075.
- H+ [extracellular space] + L-tyrosine [extracellular space] <=> H+ [cytosol] + L-tyrosine [cytosol]. L-tyrosine reversible transport via proton symport, no gene assigned.
- H+ [extracellular space] + uracil [extracellular space] => H+ [cytosol] + uracil [cytosol]. uracil transport in via proton symport, encoded by K11_RS0102090.
- ATP [cytosol] + H2O [cytosol] + L-valine [extracellular space] => ADP [cytosol] + H+ [cytosol] + phosphate [cytosol] + L-valine [cytosol]. L-valine transport via ABC system, encoded by K11_RS0107205 or K11_RS0107195 or K11_RS0107200 or K11_RS0107190.
- H+ [extracellular space] + L-valine [extracellular space] <=> H+ [cytosol] + L-valine [cytosol]. L-valine reversible transport via proton symport, encoded by K11_RS0110730.
- H+ [extracellular space] + Xanthine [extracellular space] <=> H+ [cytosol] + Xanthine [cytosol]. xanthine transport in via proton symport, encoded by K11_RS0101000.
- L-arginine [extracellular space] + Ornithine [cytosol] <=> L-arginine [cytosol] + Ornithine [extracellular space]. Y+Lat2 Utilized Transport, encoded by K11_RS0107350.
- Chloride [extracellular space] <=> Chloride [cytosol]. Major Facilitator(MFS) TCDB:2.A.1.14.6, encoded by K11_RS0106705 or K11_RS0103550.
- 7-Aminoclonazepam [extracellular space] <=> 7-Aminoclonazepam [cytosol]. 7-Aminoclonazepam transport, reversible, hypothetical reaction, no gene assigned.
- 7-Amino Nitrozepam [extracellular space] <=> 7-Amino Nitrozepam [cytosol]. 7-Amino Nitrozepam transport, reversible, hypothetical reaction, no gene assigned.
- Chloramphenicol [extracellular space] <=> Chloramphenicol [cytosol]. Chloramphenicol transport, reversible, hypothetical reaction, no gene assigned.
- Clonazepam [extracellular space] <=> Clonazepam [cytosol]. Clonazepam transport, reversible, hypothetical reaction, no gene assigned.
- Nitrosochloramphenicol [extracellular space] <=> Nitrosochloramphenicol [cytosol]. Nitrosochloramphenicol transport, reversible, hypothetical reaction, no gene assigned.
- Nitrazepam, Benzalin, Neozepam [extracellular space] <=> Nitrazepam, Benzalin, Neozepam [cytosol]. Nitrazepam transport, reversible, hypothetical reaction, no gene assigned.
- ATP [cytosol] + Cu2+ [extracellular space] + H2O [cytosol] => ADP [cytosol] + Cu2+ [cytosol] + H+ [cytosol] + phosphate [cytosol]. Copper transport via ABC system (EC 3.6.3.4), encoded by K11_RS0105940 or K11_RS0105345.
- ATP [cytosol] + Cu2+ [cytosol] + H2O [cytosol] => ADP [cytosol] + Cu2+ [extracellular space] + H+ [cytosol] + phosphate [cytosol]. Copper export via ATPase (EC 3.6.3, 3.6.3.4), encoded by K11_RS0105940 or K11_RS0105345.
- ATP [cytosol] + H2O [cytosol] + magnesium [extracellular space] => ADP [cytosol] + H+ [cytosol] + magnesium [cytosol] + phosphate [cytosol]. magnesium transport via ABC system (EC 3.6.3.2), no gene assigned.
- magnesium [cytosol] <=> magnesium [extracellular space]. magnesium transport in/out via permease (no H+), encoded by K11_RS0107500.
- ATP [cytosol] + H2O [cytosol] + D-ribose [cytosol] => ADP [cytosol] + H+ [cytosol] + phosphate [cytosol] + D-ribose [extracellular space]. D-ribose transport out via ABC system, encoded by K11_RS01000000113730 and unknown genes.
- ATP [cytosol] + H2O [cytosol] + D-ribose [extracellular space] => ADP [cytosol] + H+ [cytosol] + phosphate [cytosol] + D-ribose [cytosol]. D-ribose transport via ABC system (EC 3.6.3.17), encoded by K11_RS01000000113730 and unknown genes.

Genes: K11_RS0107125, K11_RS0107645, K11_RS0107655, K11_RS0107650, K11_RS0100540, K11_RS0103160, K11_RS0102815, K11_RS0109090, K11_RS0109085, K11_RS0107250, K11_RS0105940, K11_RS0105345, K11_RS0105945, K11_RS0106310, K11_RS0106315, K11_RS0100050, K11_RS0100060, K11_RS0100055, K11_RS0100065, K11_RS0107500, K11_RS0102680, K11_RS0100560, K11_RS0104045, K11_RS01000000113730, K11_RS0106105, K11_RS0102330, K11_RS0106650, K11_RS0106320, K11_RS0106325, K11_RS0107260, K11_RS0101285, K11_RS0106095, K11_RS0101290, K11_RS0102130, K11_RS0102135, K11_RS0101060, K11_RS0101070, K11_RS0101055, K11_RS0101065, K11_RS0108725, K11_RS0107205, K11_RS0107195, K11_RS0107200, K11_RS0107190, K11_RS0110730, K11_RS0104480, K11_RS0100925, K11_RS0104485, K11_RS0100930, K11_RS0103240, K11_RS0103235, K11_RS0107185, K11_RS0102825, K11_RS0102820, K11_RS0102830, K11_RS0104990, K11_RS0109525, K11_RS0104985, K11_RS0109520, K11_RS0104980, K11_RS0109515, K11_RS0101165, K11_RS0102685, K11_RS0102700, K11_RS0103950, K11_RS0103940, K11_RS0109405, K11_RS0106780, K11_RS0108950, K11_RS0101605, K11_RS0101595, K11_RS0101600, K11_RS0101585, K11_RS0101590, K11_RS0100390, K11_RS0100380, K11_RS0100385, K11_RS0100375, K11_RS0100955, K11_RS0109565, K11_RS0109560, K11_RS0106815, K11_RS0108075, K11_RS0102090, K11_RS0101000, K11_RS0107820, K11_RS0107610, K11_RS0107825, K11_RS0107350, K11_RS0106705, K11_RS0103550